One subsystem of Model Exported from COBRA Toolbox (duartetorreserick/Genome-scale_metabolic_reconstruction), a genome-scale metabolic model of an organism or community that the file does not name: 3 reactions and 2 genes.
The model file names no subsystems; reactions are grouped by the subsystem or pathway that their identifiers have in BiGG, VMH, KEGG or MetaCyc, so a group may be only a fragment of its pathway.

1. pyridoxamine-5'-phosphate phosphohydrolase, EC 3.1.3.74
   H2O + pyridoxamine 5'-phosphate => phosphate + pyridoxamine  (cytosol)

2. pyridoxine-5'-phosphate phosphohydrolase, EC 3.1.3.74
   H2O + pyridoxine 5'-phosphate => phosphate + pyridoxine  (cytosol)

3. Pyridoxine:NADP+ 4-oxidoreductase, EC 1.1.1.65
   NADP+ + pyridoxine <=> H+ + NADPH + pyridoxal  (cytosol)
   Genes: G_PHVUL.009G049500 [PHVUL.009G049500] or G_PHVUL.006G028400 [PHVUL.006G028400]

Subsystem: pyridoxal 5'-phosphate salvage II (plants)